Reactions with no subsystem in an organism or community that the file does not name (part 2 of 2)
Subsystem of TBepi3207_SEED_model (joshamilton/Hamilton_acI_2017), a genome-scale metabolic model of an organism or community that the file does not name. It holds 193 reactions and 146 genes.

reaction | equation | compartment | EC | gene rule | PMID
Phosphatidylglycerol synthase (n-C18:0) | CDP-1,2-dioctadecanoylglycerol + Glycerol-3-phosphate <=> Phosphatidylglycerophosphate dioctadecanoyl + CMP | cytosol_0 | 2.7.8.5 | TBepi3207_CDS_1435 or TBepi3207_CDS_2553 or TBepi3207_CDS_1322 | -
isohexadecanoyl-CDPdiacylglycerol:sn-glycerol-3-phosphate 3-phosphatidyltransferase | CDP-1,2-diisohexadecanoylglycerol + Glycerol-3-phosphate <=> Diisohexadecanoylphosphatidylglycerophosphate + CMP | cytosol_0 | 2.7.8.5 | TBepi3207_CDS_1435 or TBepi3207_CDS_2553 or TBepi3207_CDS_1322 | -
Phosphatidylglycerol synthase (n-C12:0) | Glycerol-3-phosphate + CDP-1,2-didodecanoylglycerol <=> Phosphatidylglycerophosphate didodecanoyl + CMP | cytosol_0 | 2.7.8.5 | TBepi3207_CDS_1435 or TBepi3207_CDS_2553 or TBepi3207_CDS_1322 | -
isotetradecanoyl-CDPdiacylglycerol:sn-glycerol-3-phosphate 3-phosphatidyltransferase | Glycerol-3-phosphate + CDP-1,2-diisotetradecanoylglycerol <=> Diisotetradecanoylphosphatidylglycerophosphate + CMP | cytosol_0 | 2.7.8.5 | TBepi3207_CDS_1435 or TBepi3207_CDS_2553 or TBepi3207_CDS_1322 | -
Phosphatidylglycerol synthase (n-C16:1) | Glycerol-3-phosphate + CDP-1,2-dihexadec-9-enoylglycerol <=> Phosphatidylglycerophosphate dihexadec-9-enoyl + CMP | cytosol_0 | 2.7.8.5 | TBepi3207_CDS_1435 or TBepi3207_CDS_2553 or TBepi3207_CDS_1322 | -
Phosphatidylglycerol synthase (n-C14:0) | CDP-1,2-ditetradecanoylglycerol + Glycerol-3-phosphate <=> Phosphatidylglycerophosphate ditetradecanoyl + CMP | cytosol_0 | 2.7.8.5 | TBepi3207_CDS_1435 or TBepi3207_CDS_2553 or TBepi3207_CDS_1322 | -
isopentadecanoyl-CDPdiacylglycerol:sn-glycerol-3-phosphate 3-phosphatidyltransferase | Glycerol-3-phosphate + CDP-1,2-diisopentadecanoylglycerol <=> Diisopentadecanoylphosphatidylglycerophosphate + CMP | cytosol_0 | 2.7.8.5 | TBepi3207_CDS_1435 or TBepi3207_CDS_2553 or TBepi3207_CDS_1322 | -
anteisoheptadecanoyl-CDPdiacylglycerol:sn-glycerol-3-phosphate 3-phosphatidyltransferase | CDP-1,2-dianteisoheptadecanoylglycerol + Glycerol-3-phosphate <=> Dianteisoheptadecanoylphosphatidylglycerophosphate + CMP | cytosol_0 | 2.7.8.5 | TBepi3207_CDS_1435 or TBepi3207_CDS_2553 or TBepi3207_CDS_1322 | -
D-Mannose-6-phosphate ketol-isomerase | D-mannose-6-phosphate <=> D-fructose-6-phosphate | cytosol_0 | 5.3.1.8 | TBepi3207_CDS_1879 | -
D-Glucose-6-phosphate ketol-isomerase | D-glucose-6-phosphate <=> D-fructose-6-phosphate | cytosol_0 | 5.3.1.9 | TBepi3207_CDS_1475 | -
ATP:D-fructose 6-phosphotransferase | ATP + D-Fructose <=> D-fructose-6-phosphate + ADP | cytosol_0 | 2.7.1.1 | TBepi3207_CDS_1339 | -
2-Acetolactate methylmutase | ALCTT <=> 2-Oxo-3-hydroxyisovalerate | cytosol_0 | 5.4.99.3 | TBepi3207_CDS_1989 | -
PPTT | pendp + Isopentenyldiphosphate => all-trans-Hexaprenyl diphosphate + PPi | cytosol_0 | 2.5.1.33 | TBepi3207_CDS_1860 | -
trans-hexaprenyltranstransferase | all-trans-Hexaprenyl diphosphate + Isopentenyldiphosphate => all-trans-Heptaprenyl diphosphate + PPi | cytosol_0 | 2.5.1.30 | TBepi3207_CDS_1860 | -
rxn12008 | Isopentenyldiphosphate + all-trans-Heptaprenyl diphosphate => Farnesylfarnesylgeraniol + PPi | cytosol_0 | 2.5.1.- | TBepi3207_CDS_1860 | -
(E)-octaprenyl-diphosphate:isopentenyl-diphosphate | Isopentenyldiphosphate + Farnesylfarnesylgeraniol => PPi + Solanesyl diphosphate | cytosol_0 | 2.5.1.11 | TBepi3207_CDS_1860 | -
palmitoyl-1-acylglycerol-3-phosphate O-acyltransferase | Palmitoyl-CoA + 1-hexadecanoyl-sn-glycerol 3-phosphate => 1,2-dihexadecanoyl-sn-glycerol 3-phosphate + CoA | cytosol_0 | 2.3.1.51 | TBepi3207_CDS_2039 or TBepi3207_CDS_2140 or TBepi3207_CDS_2051 | -
isohexadecanoyl-lipoteichoic acid synthesis (n=24), linked, N-acetylglucosamine substituted | Isohexadecanoyllipoteichoic acid (n=24), linked, unsubstituted + 24 UDP-N-acetylglucosamine <=> 24 UDP + Isohexadecanoyllipoteichoic acid (n=24), linked, N-acetyl-D-glucosamine | cytosol_0 | 2.7.8.- | TBepi3207_CDS_2023 or TBepi3207_CDS_1828 | -
stearoyl-lipoteichoic acid synthesis (n=24), linked, N-acetylglucosamine substituted | Stearoyllipoteichoic acid (n=24), linked, unsubstituted + 24 UDP-N-acetylglucosamine <=> 24 UDP + Stearoyllipoteichoic acid (n=24), linked, N-acetyl-D-glucosamine | cytosol_0 | 2.7.8.- | TBepi3207_CDS_2023 or TBepi3207_CDS_1828 | -
FACOAL160(ISO) | H+ + ATP + fa6 + CoA => AMP + PPi + fa6coa | cytosol_0 | 6.2.1.3 | TBepi3207_CDS_1374 | -
palmitoyl-lipoteichoic acid synthesis (n=24), linked, glucose substituted | Palmitoyllipoteichoic acid (n=24), linked, unsubstituted + 24 UDP-glucose <=> 24 UDP + Palmitoyllipoteichoic acid (n=24), linked, glucose substituted | cytosol_0 | 2.4.1.52 | TBepi3207_CDS_1371 | -
7-methyl-trans-oct-2-enoyl-ACP:NAD+ oxidoreductase (A-specific) | 7-methyl-trans-oct-2-enoyl-ACP + H+ + NADH => NAD + 7-methyl-octanoyl-ACP | cytosol_0 | 1.3.1.0 | TBepi3207_CDS_1460 | -
7-methyl-octanoyl-ACP:malonyl-[acyl-carrier-protein] C-acyltransferase (decarboxylating) | H+ + Malonyl-acyl-carrierprotein- + 7-methyl-octanoyl-ACP => 9-methyl-3-oxo-decanoyl-ACP + ACP + CO2 | cytosol_0 | 2.3.1.0 | TBepi3207_CDS_2358 and TBepi3207_CDS_2356 | -
9-methyl-3-oxo-decanoyl-ACP:NADP+ oxidoreductase | 9-methyl-3-oxo-decanoyl-ACP + H+ + NADPH <=> NADP + 9-methyl-3-hydroxy-decanoyl-ACP | cytosol_0 | 1.1.1.0 | TBepi3207_CDS_2078 or TBepi3207_CDS_1461 or TBepi3207_CDS_2568 or TBepi3207_CDS_2445 | -
15-methyl-trans-hexa-dec-2-enoyl-ACP:NAD+ oxidoreductase (A-specific) | H+ + NADH + 15-methyl-trans-hexa-dec-2-enoyl-ACP => NAD + 15-methyl-hexa-decanoyl-ACP | cytosol_0 | 1.3.1.0 | TBepi3207_CDS_1460 | -
hydrogen peroxide reductase (thioredoxin) | trdrd + H2O2 => trdox + 2 H2O | cytosol_0 | 1.11.1.- | TBepi3207_CDS_2152 | -
4-methyl-trans-hex-2-enoyl-ACP:NAD+ oxidoreductase (A-specific) | H+ + 4-methyl-trans-hex-2-enoyl-ACP + NADH => NAD + 4-methyl-hexanoyl-ACP | cytosol_0 | 1.3.1.0 | TBepi3207_CDS_1460 | -
4-methyl-hexanoyl-ACP:malonyl-[acyl-carrier-protein] C-acyltransferase (decarboxylating) | H+ + Malonyl-acyl-carrierprotein- + 4-methyl-hexanoyl-ACP => ACP + CO2 + 6-methyl-3-oxo-octanoyl-ACP | cytosol_0 | 2.3.1.0 | TBepi3207_CDS_2358 and TBepi3207_CDS_2356 | -
6-methyl-3-oxo-octanoyl-ACP:NADP+ oxidoreductase | H+ + 6-methyl-3-oxo-octanoyl-ACP + NADPH <=> 6-methyl-3-hydroxy-octanoyl-ACP + NADP | cytosol_0 | 1.1.1.0 | TBepi3207_CDS_2078 or TBepi3207_CDS_1461 or TBepi3207_CDS_2568 or TBepi3207_CDS_2445 | -
isohexadecanoyl-lipoteichoic acid synthesis (n=24), linked, glucose substituted | Isohexadecanoyllipoteichoic acid (n=24), linked, unsubstituted + 24 UDP-glucose <=> 24 UDP + Isohexadecanoyllipoteichoic acid (n=24), linked, glucose substituted | cytosol_0 | 2.4.1.52 | TBepi3207_CDS_1371 | -
isotetradecanoyl-lipoteichoic acid synthesis (n=24), linked, glucose substituted | Isotetradecanoyllipoteichoic acid (n=24), linked, unsubstituted + 24 UDP-glucose <=> Isotetradecanoyllipoteichoic acid (n=24), linked, glucose substituted + 24 UDP | cytosol_0 | 2.4.1.52 | TBepi3207_CDS_1371 | -
RNA transcription | => RNA transcription | cytosol_0 | - | unknown genes and TBepi3207_CDS_1304 and unknown gene and TBepi3207_CDS_1623 and unknown genes and TBepi3207_CDS_2393 and unknown genes and TBepi3207_CDS_2382 and unknown gene | -
1-hexadecanoyl-sn-glycerol 3-phosphate O-acyltransferase (n-C16:0) | 1-hexadecanoyl-sn-glycerol 3-phosphate + Palmitoyl-ACP => ACP + 1,2-dihexadecanoyl-sn-glycerol 3-phosphate | cytosol_0 | 2.3.1.51 | TBepi3207_CDS_2039 or TBepi3207_CDS_2140 or TBepi3207_CDS_2051 | -
12-methyl-trans-tridec-2-enoyl-ACP:NAD+ oxidoreductase (A-specific) | H+ + NADH + 12-methyl-trans-tridec-2-enoyl-ACP => 12-methyl-tridecanoyl-ACP + NAD | cytosol_0 | 1.3.1.0 | TBepi3207_CDS_1460 | -
12-methyl-tridecanoyl-ACP:malonyl-[acyl-carrier-protein] C-acyltransferase (decarboxylating) | H+ + 12-methyl-tridecanoyl-ACP + Malonyl-acyl-carrierprotein- => ACP + CO2 + 14-methyl-3-oxo-pentadecanoyl-ACP | cytosol_0 | 2.3.1.0 | TBepi3207_CDS_2358 and TBepi3207_CDS_2356 | -
14-methyl-3-oxo-pentadecanoyl-ACP:NADP+ oxidoreductase | H+ + 14-methyl-3-oxo-pentadecanoyl-ACP + NADPH <=> NADP + 14-methyl-3-hydroxy-pentadecanoyl-ACP | cytosol_0 | 1.1.1.0 | TBepi3207_CDS_2078 or TBepi3207_CDS_1461 or TBepi3207_CDS_2568 or TBepi3207_CDS_2445 | -
FACOAL170(ISO) | H+ + ATP + CoA + fa11 => AMP + fa11coa + PPi | cytosol_0 | 6.2.1.3 | TBepi3207_CDS_1374 | -
citrate hydro-lyase | Citrate <=> Isocitrate | cytosol_0 | 4.2.1.3 | unknown genes and TBepi3207_CDS_2402 | -
NADH dehydrogenase (demethylmenaquinone-8 & 0 protons) | H+ + NADH + 2-Demethylmenaquinone 8 => NAD + 2-Demethylmenaquinol 8 | cytosol_0 | 1.6.5.3 | TBepi3207_CDS_2432 | -
9-methyl-trans-dec-2-enoyl-ACP:NAD+ oxidoreductase (A-specific) | H+ + NADH + 9-methyl-trans-dec-2-enoyl-ACP => 9-methyl-decanoyl-ACP + NAD | cytosol_0 | 1.3.1.0 | TBepi3207_CDS_1460 | -
9-methyl-decanoyl-ACP:malonyl-[acyl-carrier-protein] C-acyltransferase (decarboxylating) | 9-methyl-decanoyl-ACP + H+ + Malonyl-acyl-carrierprotein- => ACP + CO2 + 11-methyl-3-oxo-dodecanoyl-ACP | cytosol_0 | 2.3.1.0 | TBepi3207_CDS_2358 and TBepi3207_CDS_2356 | -
11-methyl-3-oxo-dodecanoyl-ACP:NADP+ oxidoreductase | H+ + 11-methyl-3-oxo-dodecanoyl-ACP + NADPH <=> 11-methyl-3-hydroxy-dodecanoyl-ACP + NADP | cytosol_0 | 1.1.1.0 | TBepi3207_CDS_2078 or TBepi3207_CDS_1461 or TBepi3207_CDS_2568 or TBepi3207_CDS_2445 | -
L-Lactate dehydrogenase (ubiquinone) | Ubiquinone-8 + L-Lactate => Ubiquinol-8 + Pyruvate | cytosol_0 | 1.1.2.3 | TBepi3207_CDS_1830 or TBepi3207_CDS_1591 | -
rxn05938 | H+ + CO2 + Reducedferredoxin + Acetyl-CoA <=> Oxidizedferredoxin + Pyruvate + CoA | cytosol_0 | 1.2.7.1 | TBepi3207_CDS_2257 | -
2-Acetolactate pyruvate-lyase (carboxylating) | ALCTT + TPP <=> 2-Hydroxyethyl-ThPP + Pyruvate | cytosol_0 | 2.2.1.6 | (TBepi3207_CDS_2121 or TBepi3207_CDS_1991 or TBepi3207_CDS_2455) and TBepi3207_CDS_1990 | -
(S)-2-Aceto-2-hydroxybutanoate pyruvate-lyase (carboxylating) | 2-Hydroxyethyl-ThPP + 2-Oxobutyrate <=> 2-Aceto-2-hydroxybutanoate + TPP | cytosol_0 | 2.2.1.6 | (TBepi3207_CDS_2121 or TBepi3207_CDS_1991 or TBepi3207_CDS_2455) and TBepi3207_CDS_1990 | -
Ferredoxin:NADP+ oxidoreductase | H+ + NADP + Reducedferredoxin <=> Oxidizedferredoxin + NADPH | cytosol_0 | 1.18.1.2 | TBepi3207_CDS_1633 | -
beta-glucosidase (methyl-alpha-D-glucoside) | H2O + alpha-Methyl-D-glucoside <=> D-Glucose + Methanol | cytosol_0 | 3.2.1.21 | TBepi3207_CDS_1288 or TBepi3207_CDS_1945 | -
xylose isomerase | D-Glucose <=> D-Fructose | cytosol_0 | 5.3.1.5 | TBepi3207_CDS_1289 | -
beta-glucosidase | beta-Methylglucoside + H2O <=> D-Glucose + Methanol | cytosol_0 | 3.2.1.21 | TBepi3207_CDS_1288 or TBepi3207_CDS_1945 | -
myristoyl-lipoteichoic acid synthesis (n=24), linked, glucose substituted | Myristoyllipoteichoic acid (n=24), linked, unsubstituted + 24 UDP-glucose <=> Myristoyllipoteichoic acid (n=24), linked, glucose substituted + 24 UDP | cytosol_0 | 2.4.1.52 | TBepi3207_CDS_1371 | -
Cystathionine L-homocysteine-lyase (deaminating) | H2O + Cystathionine => Pyruvate + NH3 + Homocysteine | cytosol_0 | 4.4.1.8 | TBepi3207_CDS_1493 | -
4-methyl-trans-pent-2-enoyl-ACP:NAD+ oxidoreductase (A-specific) | H+ + NADH + 4-methyl-trans-pent-2-enoyl-ACP => NAD + 4-methyl-pentanoyl-ACP | cytosol_0 | 1.3.1.0 | TBepi3207_CDS_1460 | -
4-methyl-pentanoyl-ACP:malonyl-[acyl-carrier-protein] C-acyltransferase (decarboxylating) | H+ + Malonyl-acyl-carrierprotein- + 4-methyl-pentanoyl-ACP => 6-methyl-3-oxo-heptanoyl-ACP + ACP + CO2 | cytosol_0 | 2.3.1.0 | TBepi3207_CDS_2358 and TBepi3207_CDS_2356 | -
6-methyl-3-oxo-heptanoyl-ACP:NADP+ oxidoreductase | 6-methyl-3-oxo-heptanoyl-ACP + H+ + NADPH <=> NADP + 6-methyl-3-hydroxy-heptanoyl-ACP | cytosol_0 | 1.1.1.0 | TBepi3207_CDS_2078 or TBepi3207_CDS_1461 or TBepi3207_CDS_2568 or TBepi3207_CDS_2445 | -
FACOAL140(ISO) | H+ + ATP + fa1 + CoA => AMP + PPi + fa1coa | cytosol_0 | 6.2.1.3 | TBepi3207_CDS_1374 | -
6-methyl-trans-hept-2-enoyl-ACP:NAD+ oxidoreductase (A-specific) | H+ + 6-methyl-trans-hept-2-enoyl-ACP + NADH => NAD + 6-methyl-heptanoyl-ACP | cytosol_0 | 1.3.1.0 | TBepi3207_CDS_1460 | -
6-methyl-heptanoyl-ACP:malonyl-[acyl-carrier-protein] C-acyltransferase (decarboxylating) | H+ + Malonyl-acyl-carrierprotein- + 6-methyl-heptanoyl-ACP => 8-methyl-3-oxo-nonanoyl-ACP + ACP + CO2 | cytosol_0 | 2.3.1.0 | TBepi3207_CDS_2358 and TBepi3207_CDS_2356 | -
8-methyl-3-oxo-nonanoyl-ACP:NADP+ oxidoreductase | 8-methyl-3-oxo-nonanoyl-ACP + H+ + NADPH <=> 8-methyl-3-hydroxy-nonanoyl-ACP + NADP | cytosol_0 | 1.1.1.0 | TBepi3207_CDS_2078 or TBepi3207_CDS_1461 or TBepi3207_CDS_2568 or TBepi3207_CDS_2445 | -
8-methyl-trans-dec-2-enoyl-ACP:NAD+ oxidoreductase (A-specific) | 8-methyl-trans-dec-2-enoyl-ACP + H+ + NADH => 8-methyl-decanoyl-ACP + NAD | cytosol_0 | 1.3.1.0 | TBepi3207_CDS_1460 | -
8-methyl-decanoyl-ACP:malonyl-[acyl-carrier-protein] C-acyltransferase (decarboxylating) | 8-methyl-decanoyl-ACP + H+ + Malonyl-acyl-carrierprotein- => ACP + CO2 + 10-methyl-3-oxo-dodecanoyl-ACP | cytosol_0 | 2.3.1.0 | TBepi3207_CDS_2358 and TBepi3207_CDS_2356 | -
10-methyl-3-oxo-dodecanoyl-ACP:NADP+ oxidoreductase | H+ + 10-methyl-3-oxo-dodecanoyl-ACP + NADPH <=> 10-methyl-3-hydroxy-dodecanoyl-ACP + NADP | cytosol_0 | 1.1.1.0 | TBepi3207_CDS_2078 or TBepi3207_CDS_1461 or TBepi3207_CDS_2568 or TBepi3207_CDS_2445 | -
alpha-N-arabinofuranosidase | 2 H2O + Arabinan => 3 L-Arabinose | cytosol_0 | 3.2.1.55 | TBepi3207_CDS_2111 | -
NADH dehydrogenase (menaquinone-8 & 0 protons) | H+ + NADH + Menaquinone 8 => NAD + Menaquinol 8 | cytosol_0 | 1.6.5.3 | TBepi3207_CDS_2432 | -
stearoyl-lipoteichoic acid synthesis (n=24), linked, glucose substituted | Stearoyllipoteichoic acid (n=24), linked, unsubstituted + 24 UDP-glucose <=> 24 UDP + Stearoyllipoteichoic acid (n=24), linked, glucose substituted | cytosol_0 | 2.4.1.52 | TBepi3207_CDS_1371 | -
guanylate kinase (GMP:dATP) | GMP + dATP <=> dADP + GDP | cytosol_0 | 2.7.4.8 | TBepi3207_CDS_1395 | -
FACOAL150(anteiso) | H+ + ATP + fa4 + CoA => AMP + fa4coa + PPi | cytosol_0 | 6.2.1.3 | TBepi3207_CDS_1374 | -
palmitoyl-lipoteichoic acid synthesis (n=24), linked, N-acetylglucosamine substituted | Palmitoyllipoteichoic acid (n=24), linked, unsubstituted + 24 UDP-N-acetylglucosamine <=> 24 UDP + Palmitoyllipoteichoic acid (n=24), linked, N-acetyl-D-glucosamine | cytosol_0 | 2.7.8.- | TBepi3207_CDS_2023 or TBepi3207_CDS_1828 | -
1-hexadec-7-enoyl-sn-glycerol 3-phosphate O-acyltransferase (n-C16:1) | Hexadecenoyl-ACP + 1-hexadec-9-enoyl-sn-glycerol 3-phosphate => ACP + 1,2-dihexadec-9-enoyl-sn-glycerol 3-phosphate | cytosol_0 | 2.3.1.51 | TBepi3207_CDS_2039 or TBepi3207_CDS_2140 or TBepi3207_CDS_2051 | -
adenylate kinase (Inorganic triphosphate) | H+ + AMP + Triphosphate <=> PPi + ADP | cytosol_0 | 2.7.4.3 | TBepi3207_CDS_2505 | -
isotetradecanoyl-lipoteichoic acid synthesis (n=24), linked, N-acetylglucosamine substituted | Isotetradecanoyllipoteichoic acid (n=24), linked, unsubstituted + 24 UDP-N-acetylglucosamine <=> 24 UDP + Isotetradecanoyllipoteichoic acid (n=24), linked, N-acetyl-D-glucosamine | cytosol_0 | 2.7.8.- | TBepi3207_CDS_2023 or TBepi3207_CDS_1828 | -
1L-myo-Inositol-1-phosphate lyase (isomerizing) | Inositol 1-phosphate <=> D-glucose-6-phosphate | cytosol_0 | 5.5.1.4 | TBepi3207_CDS_2047 | -
FACOAL170(anteiso) | H+ + ATP + fa12 + CoA => fa12coa + AMP + PPi | cytosol_0 | 6.2.1.3 | TBepi3207_CDS_1374 | -
5-methyl-trans-hex-2-enoyl-ACP:NAD+ oxidoreductase (A-specific) | H+ + NADH + 5-methyl-trans-hex-2-enoyl-ACP => 5-methyl-hexanoyl-ACP + NAD | cytosol_0 | 1.3.1.0 | TBepi3207_CDS_1460 | -
5-methyl-hexanoyl-ACP:malonyl-[acyl-carrier-protein] C-acyltransferase (decarboxylating) | H+ + 5-methyl-hexanoyl-ACP + Malonyl-acyl-carrierprotein- => ACP + CO2 + 7-methyl-3-oxo-octanoyl-ACP | cytosol_0 | 2.3.1.0 | TBepi3207_CDS_2358 and TBepi3207_CDS_2356 | -
7-methyl-3-oxo-octanoyl-ACP:NADP+ oxidoreductase | H+ + 7-methyl-3-oxo-octanoyl-ACP + NADPH <=> NADP + 7-methyl-3-hydroxy-octanoyl-ACP | cytosol_0 | 1.1.1.0 | TBepi3207_CDS_2078 or TBepi3207_CDS_1461 or TBepi3207_CDS_2568 or TBepi3207_CDS_2445 | -
1-octadecanoyl-sn-glycerol 3-phosphate O-acyltransferase (n-C18:0) | Octadecanoyl-ACP + 1-octadecanoyl-sn-glycerol 3-phosphate => ACP + 1,2-dioctadecanoyl-sn-glycerol 3-phosphate | cytosol_0 | 2.3.1.51 | TBepi3207_CDS_2039 or TBepi3207_CDS_2140 or TBepi3207_CDS_2051 | -
L-Lactate dehydrogenase (menaquinone) | L-Lactate + Menaquinone 8 => Pyruvate + Menaquinol 8 | cytosol_0 | 1.1.2.3 | TBepi3207_CDS_1830 or TBepi3207_CDS_1591 | -
isoheptadecanoyl-lipoteichoic acid synthesis (n=24), linked, N-acetylglucosamine substituted | Isoheptadecanoyllipoteichoic acid (n=24), linked, unsubstituted + 24 UDP-N-acetylglucosamine <=> Isoheptadecanoyllipoteichoic acid (n=24), linked, N-acetyl-D-glucosamine + 24 UDP | cytosol_0 | 2.7.8.- | TBepi3207_CDS_2023 or TBepi3207_CDS_1828 | -
11-methyl-trans-dodec-2-enoyl-ACP:NAD+ oxidoreductase (A-specific) | H+ + NADH + 11-methyl-trans-dodec-2-enoyl-ACP => NAD + 11-methyl-dodecanoyl-ACP | cytosol_0 | 1.3.1.0 | TBepi3207_CDS_1460 | -
11-methyl-dodecanoyl-ACP:malonyl-[acyl-carrier-protein] C-acyltransferase (decarboxylating) | H+ + Malonyl-acyl-carrierprotein- + 11-methyl-dodecanoyl-ACP => 13-methyl-3-oxo-tetra-decanoyl-ACP + ACP + CO2 | cytosol_0 | 2.3.1.0 | TBepi3207_CDS_2358 and TBepi3207_CDS_2356 | -
13-methyl-3-oxo-tetra-decanoyl-ACP:NADP+ oxidoreductase | 13-methyl-3-oxo-tetra-decanoyl-ACP + H+ + NADPH <=> NADP + 13-methyl-3-hydroxy-tetra-decanoyl-ACP | cytosol_0 | 1.1.1.0 | TBepi3207_CDS_2078 or TBepi3207_CDS_1461 or TBepi3207_CDS_2568 or TBepi3207_CDS_2445 | -
Undecaprenyl-diphospho-N-acetylmuramoyl-(N-acetylglucosamine)- | ATP + NH3 + Undecaprenyl-diphospho-N-acetylmuramoyl-(N-acetylglucosamine)-L-alanyl-D-glutamyl-L-lysyl-D-alanyl-D-alanine => H+ + Phosphate + Undecaprenyl-diphospho-N-acetylmuramoyl-(N-acetylglucosamine)-L-alanyl-D-glutaminyl-L-lysyl-D-alanyl-D-alanine + ADP | cytosol_0 | 6.3.1.2 | TBepi3207_CDS_2143 | -
aldehyde dehydrogenase (aminoacetaldehyde, NAD) | H2O + NAD + Aminoacetaldehyde => 2 H+ + NADH + Glycine | cytosol_0 | - | TBepi3207_CDS_2019 or TBepi3207_CDS_2332 or TBepi3207_CDS_2331 or TBepi3207_CDS_1740 | -
aminopeptidase | gly-pro-L + H2O => H+ + L-Proline + Glycine | cytosol_0 | - | TBepi3207_CDS_2203 or TBepi3207_CDS_2132 or TBepi3207_CDS_2506 or TBepi3207_CDS_2213 | -
aminopeptidase | H2O + Ala-Leu => L-Leucine + L-Alanine | cytosol_0 | 3.4.13.18 | TBepi3207_CDS_2203 or TBepi3207_CDS_2132 or TBepi3207_CDS_2506 or TBepi3207_CDS_2213 | -
8-methyl-trans-non-2-enoyl-ACP:NAD+ oxidoreductase (A-specific) | 8-methyl-trans-non-2-enoyl-ACP + H+ + NADH => 8-methyl-nonanoyl-ACP + NAD | cytosol_0 | 1.3.1.0 | TBepi3207_CDS_1460 | -
8-methyl-nonanoyl-ACP:malonyl-[acyl-carrier-protein] C-acyltransferase (decarboxylating) | 8-methyl-nonanoyl-ACP + H+ + Malonyl-acyl-carrierprotein- => ACP + 10-methyl-3-oxo-undecanoyl-ACP + CO2 | cytosol_0 | 2.3.1.0 | TBepi3207_CDS_2358 and TBepi3207_CDS_2356 | -
10-methyl-3-oxo-undecanoyl-ACP:NADP+ oxidoreductase | H+ + 10-methyl-3-oxo-undecanoyl-ACP + NADPH <=> NADP + 10-methyl-3-hydroxy-undecanoyl-ACP | cytosol_0 | 1.1.1.0 | TBepi3207_CDS_2078 or TBepi3207_CDS_1461 or TBepi3207_CDS_2568 or TBepi3207_CDS_2445 | -
14-methyl-trans-hexa-dec-2-enoyl-ACP:NAD+ oxidoreductase (A-specific) | 14-methyl-trans-hexa-dec-2-enoyl-ACP + H+ + NADH => 14-methyl-hexa-decanoyl-ACP + NAD | cytosol_0 | 1.3.1.0 | TBepi3207_CDS_1460 | -
1-tetradec-7-enoyl-sn-glycerol 3-phosphate O-acyltransferase (n-C14:1) | Tetradecenoyl-ACP + 1-tetradec-7-enoyl-sn-glycerol 3-phosphate => ACP + 1,2-ditetradec-7-enoyl-sn-glycerol 3-phosphate | cytosol_0 | 2.3.1.51 | TBepi3207_CDS_2039 or TBepi3207_CDS_2140 or TBepi3207_CDS_2051 | -
fatty-acid--CoA ligase (octadecenoate) | octadecenoate + H+ + ATP + CoA => AMP + Octadecenoyl-CoA + PPi | cytosol_0 | 6.2.1.3 | TBepi3207_CDS_1374 | -
anteisopentadecanoyl-lipoteichoic acid synthesis (n=24), linked, N-acetylglucosamine substituted | Anteisopentadecanoyllipoteichoic acid (n=24), linked, unsubstituted + 24 UDP-N-acetylglucosamine <=> 24 UDP + Anteisopentadecanoyllipoteichoic acid (n=24), linked, N-acetyl-D-glucosamine | cytosol_0 | 2.7.8.- | TBepi3207_CDS_2023 or TBepi3207_CDS_1828 | -
14-methyl-trans-pentadec-2-enoyl-ACP:NAD+ oxidoreductase (A-specific) | 14-methyl-trans-pentadec-2-enoyl-ACP + H+ + NADH => 14-methyl-pentadecanoyl-ACP + NAD | cytosol_0 | 1.3.1.0 | TBepi3207_CDS_1460 | -
1-tetradecanoyl-sn-glycerol 3-phosphate O-acyltransferase (n-C14:0) | 1-tetradecanoyl-sn-glycerol 3-phosphate + Myristoyl-ACP => 1,2-ditetradecanoyl-sn-glycerol 3-phosphate + ACP | cytosol_0 | 2.3.1.51 | TBepi3207_CDS_2039 or TBepi3207_CDS_2140 or TBepi3207_CDS_2051 | -
fatty-acid--CoA ligase (hexadecenoate), peroxisomal | H+ + ATP + hexadecenoate + CoA => Hexadecenoyl-CoA + AMP + PPi | cytosol_0 | 6.2.1.3 | TBepi3207_CDS_1374 | -
isoheptadecanoyl-lipoteichoic acid synthesis (n=24), linked, glucose substituted | Isoheptadecanoyllipoteichoic acid (n=24), linked, unsubstituted + 24 UDP-glucose <=> 24 UDP + Isoheptadecanoyllipoteichoic acid (n=24), linked, glucose substituted | cytosol_0 | 2.4.1.52 | TBepi3207_CDS_1371 | -
isopentadecanoyl-lipoteichoic acid synthesis (n=24), linked, N-acetylglucosamine substituted | Isopentadecanoyllipoteichoic acid (n=24), linked, unsubstituted + 24 UDP-N-acetylglucosamine <=> Isopentadecanoyllipoteichoic acid (n=24), linked, N-acetyl-D-glucosamine + 24 UDP | cytosol_0 | 2.7.8.- | TBepi3207_CDS_2023 or TBepi3207_CDS_1828 | -
Ferrocytochrome-c:oxygen oxidoreductase | 4 H+ + 4 Cytochrome c2+ + O2 <=> 2 H2O + 4 Cytochrome c3+ | cytosol_0 | 1.9.3.1 | TBepi3207_CDS_60 or TBepi3207_CDS_1327 or TBepi3207_CDS_1332 | -
dihydroorotic acid (menaquinone-8) | S-Dihydroorotate + Menaquinone 8 => Orotate + Menaquinol 8 | cytosol_0 | 1.3.3.1 | TBepi3207_CDS_1392 and TBepi3207_CDS_1393 | -
O-Succinylbenzoyl-CoA 1,4-dihydroxy-2-naphthoate-lyase | Succinylbenzoyl-CoA => 1-4-Dihydroxy-2-naphthoate + CoA | cytosol_0 | 4.1.3.36 | TBepi3207_CDS_1771 | -
rxn04132 | H2O + 5-Hydroxyisourate => CO2 + (R)-Allantoin | cytosol_0 | - | unknown gene | -
rxn04133 | H2O + 5-Hydroxyisourate => Allantoin + CO2 | cytosol_0 | - | unknown gene | -
EX H | H+ <=> H_b | extracellular_0 | - | - | -
Acetyl-CoA:carbon-dioxide ligase (ADP-forming) | Carboxybiotin-carboxyl-carrier protein + Acetyl-CoA => Holo-[carboxylase] + Malonyl-CoA | cytosol_0 | 6.4.1.2 | TBepi3207_CDS_2404 and TBepi3207_CDS_2404 | -
biotin-carboxyl-carrier-protein:carbon-dioxide ligase (ADP-forming) | ATP + Holo-[carboxylase] + H2CO3 <=> H+ + Phosphate + Carboxybiotin-carboxyl-carrier protein + ADP | cytosol_0 | 6.3.4.14 | TBepi3207_CDS_2407 and TBepi3207_CDS_2407 and unknown genes | -